Lipopolysaccharide Biosynthesis / Recycling in an organism or community that the file does not name
Subsystem of CLasA4_M13 (cristalzucsd/Liberibacter), a genome-scale metabolic model of an organism or community that the file does not name. It holds 14 reactions and 16 genes.

- ATP [cytosol] + H2O [cytosol] + 4-Amino-4-deoxy-L-arabinose modified core oligosaccharide lipid A [periplasm] => H+ [cytosol] + ADP [cytosol] + Phosphate [cytosol] + 4-Amino-4-deoxy-L-arabinose modified core oligosaccharide lipid A [extracellular space]. Arabinose modified core oligosaccharide lipid A transport via ABC system (periplasm to extracellular), encoded by (VBICanLib130745_0302 and VBICanLib130745_0501) or (VBICanLib130745_0715) or (VBICanLib130745_0019) or (VBICanLib130745_0541).
- ATP [cytosol] + H2O [cytosol] + Core oligosaccharide lipid A diphosphate [periplasm] => H+ [cytosol] + ADP [cytosol] + Phosphate [cytosol] + Core oligosaccharide lipid A diphosphate [extracellular space]. Core oligosaccharide lipid A diphosphate transport via ABC system (periplasm to extracellular), encoded by VBICanLib130745_0302 and VBICanLib130745_0500 and VBICanLib130745_0501.
- ATP [cytosol] + H2O [cytosol] + Core oligosaccharide lipid A [cytosol] => H+ [cytosol] + ADP [cytosol] + Phosphate [cytosol] + Core oligosaccharide lipid A [periplasm]. Core oligosaccharide lipid A transport via ABC system (periplasm), encoded by (VBICanLib130745_0332) and (VBICanLib130745_0352).
- ATP [cytosol] + H2O [cytosol] + Core oligosaccharide lipid A [periplasm] => H+ [cytosol] + ADP [cytosol] + Phosphate [cytosol] + Core oligosaccharide lipid A [extracellular space]. Core oligosaccharide lipid A transport via ABC system (periplasm to extracellular), encoded by VBICanLib130745_0302 and VBICanLib130745_0500 and VBICanLib130745_0501.
- ATP [cytosol] + H2O [cytosol] + (enterobacterial common antigen)x4 core oligosaccharide lipid A [periplasm] => H+ [cytosol] + ADP [cytosol] + Phosphate [cytosol] + (enterobacterial common antigen)x4 core oligosaccharide lipid A [extracellular space]. Enterobacterial common antigen (x4) core oligosaccharide lipid A transport via ABC system (periplasm to extracellular), encoded by VBICanLib130745_0500 and VBICanLib130745_0517 and VBICanLib130745_0501 and VBICanLib130745_0302.
- ATP [cytosol] + H2O [cytosol] + Phosphoethanolamine KDO(2)-lipid (A) [periplasm] => H+ [cytosol] + ADP [cytosol] + Phosphate [cytosol] + Phosphoethanolamine KDO(2)-lipid (A) [extracellular space]. Phosphoethanolamine lipid A transport via ABC system (periplasm to extracellular), encoded by VBICanLib130745_0501 and VBICanLib130745_0302 and VBICanLib130745_0500.
- ATP [cytosol] + H2O [cytosol] + KDO(2)-lipid IV(A) [periplasm] => H+ [cytosol] + ADP [cytosol] + Phosphate [cytosol] + KDO(2)-lipid IV(A) [extracellular space]. KDO(2)-lipid IV A transport via ABC system (periplasm to extracellular), encoded by VBICanLib130745_0850.
- H2O + Phosphoenolpyruvate + D-Arabinose 5-phosphate => Phosphate + 3-Deoxy-D-manno-octulosonate 8-phosphate in the cytosol. 3-deoxy -D-manno-octulosonic -acid 8-phosphate synthase (EC 2.5.1.55), encoded by VBICanLib130745_0575.
- ATP [cytosol] + H2O [cytosol] + Cold adapted KDO(2)-lipid (A) [cytosol] => H+ [cytosol] + ADP [cytosol] + Phosphate [cytosol] + Cold adapted KDO(2)-lipid (A) [periplasm]. Lipid (cold) A transport via ABC system (periplasm), encoded by VBICanLib130745_0081.
- ATP [cytosol] + H2O [cytosol] + Cold adapted KDO(2)-lipid (A) [periplasm] => H+ [cytosol] + ADP [cytosol] + Phosphate [cytosol] + Cold adapted KDO(2)-lipid (A) [extracellular space]. Cold lipid A transport via ABC system (periplasm to extracellular), encoded by VBICanLib130745_0517 and VBICanLib130745_0302 and VBICanLib130745_0501 and VBICanLib130745_0500 and VBICanLib130745_0304 and VBICanLib130745_0361.
- ATP [cytosol] + H2O [cytosol] + KDO(2)-lipid (A) [cytosol] => H+ [cytosol] + ADP [cytosol] + Phosphate [cytosol] + KDO(2)-lipid (A) [periplasm]. Lipid A transport via ABC system (periplasm), encoded by VBICanLib130745_0081.
- ATP [cytosol] + H2O [cytosol] + KDO(2)-lipid (A) [periplasm] => H+ [cytosol] + ADP [cytosol] + Phosphate [cytosol] + KDO(2)-lipid (A) [extracellular space]. Lipid A transport via ABC system (periplasm to extracellular), encoded by VBICanLib130745_0850.
- ATP [cytosol] + H2O [cytosol] + (O16 antigen)x4 core oligosaccharide lipid A [periplasm] => H+ [cytosol] + ADP [cytosol] + Phosphate [cytosol] + (O16 antigen)x4 core oligosaccharide lipid A [extracellular space]. O16 antigen (x4) core oligosaccharide lipid A transport via ABC system (periplasm to extracellular), encoded by VBICanLib130745_0499 and VBICanLib130745_0500 and VBICanLib130745_0501.
- (R)-3-Hydroxytetradecanoyl-[acyl-carrier protein] + UDP-N-acetyl-D-glucosamine <=> Acyl carrier protein + UDP-3-O-(3-hydroxytetradecanoyl)-N-acetylglucosamine in the cytosol. UDP-N-acetylglucosamine acyltransferase (EC 2.3.1.129), encoded by VBICanLib130745_0591.